Tryptophan metabolism in Edwardsiella tarda FL6-60
Subsystem of AGORA 1.03 Edwardsiella tarda FL6-60, a genome-scale metabolic model of Edwardsiella tarda FL6-60. It holds 11 reactions and 10 genes.

- 2 Acetyl-CoA <=> Acetoacetyl-CoA + CoA in the cytosol. Acetyl Coenzyme A C-Acetyltransferase (EC 2.3.1.9), encoded by (6666666.59001.peg.1996 or 6666666.59001.peg.1895) or (6666666.59001.peg.1996 or 6666666.59001.peg.1895).
- chorismate + L-glutamine => anthranilate + L-glutamate(1-) + H+ + pyruvate in the cytosol. anthranilate synthase (EC 4.1.3.27), encoded by 6666666.59001.peg.1474 and 6666666.59001.peg.1475.
- anthranilate + 5-Phospho-alpha-D-ribose 1-diphosphate => Diphosphate + N-(5-Phospho-D-ribosyl)anthranilate in the cytosol. anthranilate phosphoribosyltransferase (EC 2.4.2.18), encoded by 6666666.59001.peg.1473.
- N-(5-Phospho-D-ribosyl)anthranilate <=> 1-(2-Carboxyphenylamino)-1-deoxy-D-ribulose 5-phosphate in the cytosol. phosphoribosylanthranilate isomerase (EC 5.3.1.24), encoded by 6666666.59001.peg.1472.
- 1-(2-Carboxyphenylamino)-1-deoxy-D-ribulose 5-phosphate + H+ => C-(3-Indolyl)-glycerol 3-phosphate + CO2 + H2O in the cytosol. indole-3-glycerol-phosphate synthase (EC 4.1.1.48), encoded by 6666666.59001.peg.1472.
- C-(3-Indolyl)-glycerol 3-phosphate + L-serine => Glyceraldehyde 3-phosphate + H2O + L-tryptophan in the cytosol. tryptophan synthase (indoleglycerol phosphate) (EC 4.2.1.20), encoded by 6666666.59001.peg.1470 and 6666666.59001.peg.1471.
- H2O + L-tryptophan => Indole + Ammonium + pyruvate in the cytosol. Tryptophanase (L-tryptophan) irreversible, encoded by 6666666.59001.peg.805.
- Indole + L-serine => H2O + L-tryptophan in the cytosol. tryptophan synthase (indole) (EC 4.2.1.122, 4.2.1.20), encoded by 6666666.59001.peg.1470 and 6666666.59001.peg.1471.
- 2-Oxoglutarate + L-tryptophan <=> L-glutamate(1-) + Indolepyruvate in the cytosol. tryptophan transaminase (EC 2.6.1.27), encoded by 718251.5.peg.2135.
- C-(3-Indolyl)-glycerol 3-phosphate => Glyceraldehyde 3-phosphate + Indole in the cytosol. tryptophan synthase (indoleglycerol phosphate) (EC 4.1.2.8, 4.2.1.20), encoded by 6666666.59001.peg.1470 and 6666666.59001.peg.1471.
- chorismate + Ammonium => anthranilate + H2O + H+ + pyruvate in the cytosol. anthranilate synthase 2 (EC 4.1.3.27), encoded by 6666666.59001.peg.1474 and 6666666.59001.peg.1475.